# Cardiolipin Biosynthesis CL(13:0/14:0/i-14:0/18:2(9Z,11Z)) (SMP0225728)

Organism: Homo sapiens
Category: Metabolite Pathway / Metabolic

## Reactions among these elements
1. Dihydroxyacetone phosphate + NADH => Glycerol 3-phosphate + NAD; catalysed by Glycerol-3-phosphate dehydrogenase [NAD(+)], cytoplasmic (GPD1)

## Proteins
Glycerol-3-phosphate dehydrogenase [NAD(+)], cytoplasmic (GPD1, P21695); 1-Acyl-sn-glycerol-3-phosphate acyltransferase epsilon (AGPAT5, Q9NUQ2); Phosphatidate cytidylyltransferase 2 (CDS2, O95674); CDP-diacylglycerol--glycerol-3-phosphate 3-phosphatidyltransferase, mitochondrial (PGS1, Q32NB8); Phosphatidylglycerophosphatase and protein-tyrosine phosphatase 1 (PTPMT1, Q8WUK0); Cardiolipin synthase (CRLS1, Q9UJA2); Glycerol-3-phosphate acyltransferase

## Genes in the diagram
GPAM

## Metabolites
CDP-DG(i-14:0/18:2(9Z,11Z)); Coenzyme A; Cytidine monophosphate; Cytidine triphosphate; Dihydroxyacetone phosphate; Glycerol 3-phosphate; Hydrogen Ion; NAD; NADH; PG(16:0/16:0); Phosphate; Pyrophosphate; Tetradecanoyl-CoA ; Tridecanoyl-CoA; Water

## Summary
Cardiolipin (CL) is an important component of the inner mitochondrial membrane where it constitutes about 20% of the total lipid composition. It is essential for the optimal function of numerous enzymes that are involved in mitochondrial energy metabolism (Wikipedia). Cardiolipin biosynthesis occurs mainly in the mitochondria, but there also exists an alternative synthesis route for CDP-diacylglycerol that takes place in the endoplasmic reticulum. This second route may supplement this pathway. All membrane-localized enzymes are coloured dark green in the image. First, dihydroxyacetone phosphate (or glycerone phosphate) from glycolysis is used by the cytosolic enzyme glycerol-3-phosphate dehydrogenase [NAD(+)] to synthesize sn-glycerol 3-phosphate. Second, the mitochondrial outer membrane enzyme glycerol-3-phosphate acyltransferase esterifies an acyl-group to the sn-1 position of sn-glycerol 3-phosphate to form 1-acyl-sn-glycerol 3-phosphate (lysophosphatidic acid or LPA). Third, the enzyme 1-acyl-sn-glycerol-3-phosphate acyltransferase converts LPA into phosphatidic acid (PA or 1,2-diacyl-sn-glycerol 3-phosphate) by esterifying an acyl-group to the sn-2 position of the glycerol backbone. PA is then transferred to the inner mitochondrial membrane to continue cardiolipin synthesis. Fourth, magnesium-dependent phosphatidate cytidylyltransferase catalyzes the conversion of PA into CDP-diacylglycerol. Fifth, CDP-diacylglycerol--glycerol-3-phosphate 3-phosphatidyltransferase synthesizes phosphatidylglycerophosphate (PGP). Sixth, phosphatidylglycerophosphatase and protein-tyrosine phosphatase dephosphorylates PGP to form phosphatidylglycerol (PG). Last, cardiolipin synthase catalyzes the synthesis of cardiolipin by transferring a phosphatidyl group from a second CDP-diacylglycerol to PG. It requires a divalent metal cation cofactor.

## References
PMID 16678169, PMID 21173190, PMID 22409430, PMID 18238778, PMID 16460752, PMID 24549054, PMID 7772607, PMID 14702039, PMID 17974005